Reactions with no subsystem in Afipia birgiae 34632
Subsystem of AGORA 1.03 Afipia birgiae 34632, a genome-scale metabolic model of Afipia birgiae 34632. It holds 11 reactions and 34 genes.

reaction | equation | compartment | EC | gene rule | PMID
ATP synthase (four protons for one ATP) | ADP [cytosol] + 4 H+ [extracellular space] + phosphate [cytosol] → ATP [cytosol] + H2O [cytosol] + 3 H+ [cytosol] | several | - | 1197906.5.peg.4332 and 1197906.5.peg.4333 and 1197906.5.peg.4335 and 1197906.5.peg.4336 and 1197906.5.peg.62 and 1197906.5.peg.64 and 1197906.5.peg.65 and 1197906.5.peg.927 | -
cytochrome oxidase bd (ubiquinol-8: 2 protons) | 2 H+ [cytosol] + 0.5 O2 [cytosol] + Ubiquinol-8 [cytosol] → H2O [cytosol] + 2 H+ [extracellular space] + Ubiquinone-8 [cytosol] | several | - | 1197906.5.peg.3600 and 1197906.5.peg.3601 | -
ferredoxin oxidoreductase | Reduced ferredoxin + NADP+ ⇌ Oxidized ferredoxin + H+ + NADPH | cytosol | - | g.25402.CDS.1225 or g.25402.CDS.2994 | -
NADH dehydrogenase (ubiquinone-8 ) | H+ + NADH + Ubiquinone-8 → NAD+ + Ubiquinol-8 | cytosol | - | g.25402.CDS.1320 or g.25402.CDS.4480 | -
NADH dehydrogenase (ubiquinone-8 & 3.5 protons) | 4.5 H+ [cytosol] + NADH [cytosol] + Ubiquinone-8 [cytosol] → 3.5 H+ [extracellular space] + NAD+ [cytosol] + Ubiquinol-8 [cytosol] | several | 1.6.5.3 | g.25402.CDS.1570 and g.25402.CDS.1135 and g.25402.CDS.1284 and (g.25402.CDS.5063 or g.25402.CDS.5042 or g.25402.CDS.1932) and g.25402.CDS.1323 and g.25402.CDS.1849 and (g.25402.CDS.5122 or g.25402.CDS.5079 or g.25402.CDS.1217) and g.25402.CDS.1606 and g.25402.CDS.1125 and g.25402.CDS.1394 and g.25402.CDS.1538 and g.25402.CDS.1202 and (g.25402.CDS.5026 or g.25402.CDS.1008) and g.25402.CDS.1997 | -
NADH dehydrogenase (demethylmenaquinone-8 & 0 protons) | 2-Demethylmenaquinone 8 + H+ + NADH → 2-Demethylmenaquinol 8 + NAD+ | cytosol | - | g.25402.CDS.1320 or g.25402.CDS.4480 | -
nitrite Reductase (NADH) | 5 H+ + 3 NADH + Nitrite → 2 H2O + 3 NAD+ + Ammonium | cytosol | 1.7.1.15, 1.7.1.4 | 1197906.5.peg.1980 | -
Nitrite reductase (NADP) | 5 H+ + 3 NADPH + Nitrite → 2 H2O + 3 NADP+ + Ammonium | cytosol | 1.7.1.4 | 1197906.5.peg.1980 | -
cytochrome oxidase bd (menaquinol-8: 2 protons) | 2 H+ [cytosol] + Menaquinol 8 [cytosol] + 0.5 O2 [cytosol] → H2O [cytosol] + 2 H+ [extracellular space] + Menaquinone 8 [cytosol] | several | - | 1197906.5.peg.3600 and 1197906.5.peg.3601 | -
NADH dehydrogenase (menaquinone-8 & 0 protons) | H+ + Menaquinone 8 + NADH → Menaquinol 8 + NAD+ | cytosol | - | g.25402.CDS.4480 or g.25402.CDS.1320 | -
biomass439 | 0.0030965 10-Formyltetrahydrofolate + 0.0030965 2-Demethylmenaquinone 8 + 0.0030965 5-Methyltetrahydrofolate + 0.0030965 acyl carrier protein + 0.025011 Peptidoglycan polymer (n subunits) + 0.0030965 Adenosylcobalamin + 0.42793 L-alanine + 0.0030965 S-Adenosyl-L-methionine + 0.2467 L-argininium(1+) + 0.20083 L-asparagine + 0.20083 L-aspartate(1-) + 40.1102 ATP + 0.0030965 calcium(2+) + 0.0030965 Chloride + 0.010648 cardiolipin (tetraoctadecanoyl, n-C18:0) + 0.010648 cardiolipin (14-methyl-hexadecanoyl, anteiso-C17) + 0.010648 cardiolipin (15-methyl-hexadecanoyl, iso-C17) + 0.0030965 CoA + 0.0030965 Co2+ + 0.025011 core oligosaccharide lipid A + 0.084104 CTP + 0.0030965 Cu2+ + 0.076146 L-cysteine + 0.012548 dATP + 0.01949 dCTP + 0.01949 dGTP + DNA replication + 0.012548 dTTP + 0.0030965 FAD + 0.0030965 Fe2+ + 0.0030965 Fe3+ + 0.21909 L-glutamine + 0.21909 L-glutamate(1-) + 0.50987 Glycine + 0.0030965 Reduced glutathione + 0.13541 GTP + 35.5403 H2O + 0.079264 L-histidine + 0.2418 L-isoleucine + 0.0030965 potassium + 0.37539 L-leucine + 0.28544 L-lysinium(1+) + 0.1278 L-methionine + 0.0030965 magnesium + 0.0030965 Mn2+ + 0.0030965 Menaquinone 8 + 0.0030965 NAD+ + 0.0030965 NADP+ + 0.010648 phosphatidylethanolamine (dioctadecanoyl, n-C18:0) + 0.010648 Phosphatidylethanolamine (14-methyl-hexadecanoyl, anteiso-C17) + 0.010648 Phosphatidylethanolamine (15-methyl-hexadecanoyl, iso-C17) + 0.010648 Phosphatidylglycerol (dioctadecanoyl, n-C18:0) + 0.010648 Phosphatidylglycerol (14-methyl-hexadecanoyl, anteiso-C17) + 0.010648 Phosphatidylglycerol (15-methyl-hexadecanoyl, iso-C17) + 0.15452 L-phenylalanine + 0.0030965 Protoheme + 0.18435 L-proline + Protein biosynthesis + 0.0030965 Putrescine + 0.0030965 Pyridoxal 5-phosphate + 0.0030965 Ubiquinone-8 + 0.0030965 Riboflavin + RNA transcription + 0.17946 L-serine + 0.0030965 Siroheme + 0.0030965 sulfate + 0.0030965 Spermidine + 0.0030965 5,6,7,8-Tetrahydrofolate + 0.0030965 Thiamine diphosphate + 0.21107 L-threonine + 0.047202 L-tryptophan + 0.12068 L-tyrosine + 0.025011 Undecaprenyl diphosphate + 0.090832 UTP + 0.35223 L-valine + 0.0030965 Zinc → 0.025011 Peptidoglycan polymer (n-1 subunits) + 40 ADP + 0.0030965 apoprotein + Produced biomass + 0.0030965 Cobinamide + 0.0030965 5,6-Dimethylbenzimidazole + 40 H+ + 39.9969 phosphate + 0.48459 Diphosphate | cytosol | - | - | -

Genes: 1197906.5.peg.4332, 1197906.5.peg.4333, 1197906.5.peg.4335, 1197906.5.peg.4336, 1197906.5.peg.62, 1197906.5.peg.64, 1197906.5.peg.65, 1197906.5.peg.927, 1197906.5.peg.3600, 1197906.5.peg.3601, g.25402.CDS.1225, g.25402.CDS.2994, g.25402.CDS.4480, g.25402.CDS.1320, g.25402.CDS.1570, g.25402.CDS.1135, g.25402.CDS.1284, g.25402.CDS.5063, g.25402.CDS.5042, g.25402.CDS.1932, g.25402.CDS.1323, g.25402.CDS.1849, g.25402.CDS.5122, g.25402.CDS.5079, g.25402.CDS.1217, g.25402.CDS.1606, g.25402.CDS.1125, g.25402.CDS.1394, g.25402.CDS.1538, g.25402.CDS.1202, g.25402.CDS.5026, g.25402.CDS.1008, g.25402.CDS.1997, 1197906.5.peg.1980